Lipopolysaccharide biosynthesis - Brucella sp. BO3
KEGG pathway brub00540
Organism: Brucella sp. BO3 (Prokaryotes > Bacteria > Alphaproteobacteria > Brucella)
The steps and any description are KEGG's general ones. This genome's genes are matched to them by orthology.
Only part of this genome's gene assignments is listed here.
Class: Metabolism > Glycan biosynthesis and metabolism

KDO2-lipid A biosynthesis, Raetz pathway, LpxL-LpxM type (module M00060, partly present)
1. UDP-N-acetyl-alpha-D-glucosamine => UDP-3-O-(3-hydroxytetradecanoyl)-N-acetylglucosamine. (3R)-3-Hydroxytetradecanoyl-[acyl-carrier protein] + UDP-N-acetyl-alpha-D-glucosamine <=> Acyl-carrier protein + UDP-3-O-(3-hydroxytetradecanoyl)-N-acetylglucosamine (R04567, EC 2.3.1.129). Catalysed by UDP-N-acetylglucosamine acyltransferase: lpxA (GRI33_05280).
2. UDP-3-O-(3-hydroxytetradecanoyl)-N-acetylglucosamine => UDP-3-O-(3-hydroxytetradecanoyl)-D-glucosamine. UDP-3-O-(3-hydroxytetradecanoyl)-N-acetylglucosamine + H2O <=> UDP-3-O-(3-hydroxytetradecanoyl)-D-glucosamine + Acetate (R04587, EC 3.5.1.108). Catalysed by UDP-3-O-[3-hydroxymyristoyl] N-acetylglucosamine deacetylase: GRI33_06725.
3. UDP-3-O-(3-hydroxytetradecanoyl)-D-glucosamine => UDP-2,3-bis(3-hydroxytetradecanoyl)glucosamine. UDP-3-O-(3-hydroxytetradecanoyl)-D-glucosamine + (3R)-3-Hydroxytetradecanoyl-[acyl-carrier protein] <=> UDP-2,3-bis(3-hydroxytetradecanoyl)glucosamine + Acyl-carrier protein (R04550, EC 2.3.1.191). Catalysed by UDP-3-O-[3-hydroxymyristoyl] glucosamine N-acyltransferase: lpxD (GRI33_05290).
4. UDP-2,3-bis(3-hydroxytetradecanoyl)glucosamine => Lipid X. UDP-2,3-bis(3-hydroxytetradecanoyl)glucosamine + H2O <=> UMP + Lipid X (R04549, EC 3.6.1.54). Catalysed by UDP-2,3-diacylglucosamine hydrolase: lpxI (GRI33_05275).
5. UDP-2,3-bis(3-hydroxytetradecanoyl)glucosamine + Lipid X => Lipid A disaccharide. UDP-2,3-bis(3-hydroxytetradecanoyl)glucosamine + Lipid X <=> UDP + Lipid A disaccharide (R04606, EC 2.4.1.182). Catalysed by lipid-A-disaccharide synthase: lpxB (GRI33_05270).
6. Lipid A disaccharide => 2,3,2'3'-Tetrakis(3-hydroxytetradecanoyl)-D-glucosaminyl-1,6-beta-D-glucosamine 1,4'-bisphosphate. Reaction R04657.
7. 2,3,2'3'-Tetrakis(3-hydroxytetradecanoyl)-D-glucosaminyl-1,6-beta-D-glucosamine 1,4'-bisphosphate => 3-Deoxy-D-manno-octulosonyl-lipid IV(A). Reaction R04658.
8. 3-Deoxy-D-manno-octulosonyl-lipid IV(A) => KDO2-lipid IVA. Reaction R05074.
9. KDO2-lipid IVA => Lauroyl-KDO2-lipid IV(A). Dodecanoyl-[acyl-carrier protein] + KDO2-lipid IVA <=> Lauroyl-KDO2-lipid IV(A) + Acyl-carrier protein (R05146, EC 2.3.1.241). Catalysed by Kdo2-lipid IVA lauroyltransferase/acyltransferase: GRI33_03865.
10. Lauroyl-KDO2-lipid IV(A) => KDO2-lipid A. Reaction R05075.

Further reactions
- Octadecanoyl-[acyl-carrier protein] + H. pylori KDO2-lipid IVA <=> Stearoyl-KDO2-lipid IVA + Acyl-carrier protein (R12193, EC 2.3.1.-). Catalysed by Kdo2-lipid IVA lauroyltransferase/acyltransferase: GRI33_03865.
